Cardiolipin Biosynthesis CL(18:1(11Z)/22:5(4Z,7Z,10Z,13Z,16Z)/22:5(7Z,10Z,13Z,16Z,19Z)/18:1(9Z)) (SMP0028794, PW029671)

Organism: Homo sapiens
Category: Metabolic

Summary:
Cardiolipin (CL) is an important component of the inner mitochondrial membrane where it constitutes about 20% of the total lipid composition. It is essential for the optimal function of numerous enzymes that are involved in mitochondrial energy metabolism. (Wikipedia) Cardiolipin biosynthesis occurs mainly in the mitochondria, but there also exists an alternative synthesis route for CDP-diacylglycerol that takes place in the endoplasmic reticulum. This second route may supplement this pathway. All membrane-localized enzymes are coloured dark green in the image. First, dihydroxyacetone phosphate (or glycerone phosphate) from glycolysis is used by the cytosolic enzyme glycerol-3-phosphate dehydrogenase [NAD(+)] to synthesize sn-glycerol 3-phosphate. Second, the mitochondrial outer membrane enzyme glycerol-3-phosphate acyltransferase esterifies an acyl-group to the sn-1 position of sn-glycerol 3-phosphate to form 1-acyl-sn-glycerol 3-phosphate (lysophosphatidic acid or LPA). Third, the enzyme 1-acyl-sn-glycerol-3-phosphate acyltransferase converts LPA into phosphatidic acid (PA or 1,2-diacyl-sn-glycerol 3-phosphate) by esterifying an acyl-group to the sn-2 position of the glycerol backbone. PA is then transferred to the inner mitochondrial membrane to continue cardiolipin synthesis. Fourth, magnesium-dependent phosphatidate cytidylyltransferase catalyzes the conversion of PA into CDP-diacylglycerol. Fifth, CDP-diacylglycerol--glycerol-3-phosphate 3-phosphatidyltransferase synthesizes phosphatidylglycerophosphate (PGP). Sixth, phosphatidylglycerophosphatase and protein-tyrosine phosphatase dephosphorylates PGP to form phosphatidylglycerol (PG). Last, cardiolipin synthase catalyzes the synthesis of cardiolipin by transferring a phosphatidyl group from a second CDP-diacylglycerol to PG. It requires a divalent metal cation cofactor.

Reactions and transport:
1. NADH + Dihydroxyacetone phosphate + Hydrogen Ion => NAD + Glycerol 3-phosphate; enzyme: Glycerol-3-phosphate dehydrogenase [NAD(+)], cytoplasmic (GPD1)
2. Glycerol 3-phosphate + cis-Vaccenoyl-CoA => Coenzyme A + LPA(18:1(11Z)/0:0); enzyme: Glycerol-3-phosphate acyltransferase 1, mitochondrial (GPAM)
3. Osbondoyl-CoA + LPA(18:1(11Z)/0:0) => Coenzyme A + PA(18:1(11Z)/22:5(4Z,7Z,10Z,13Z,16Z)); enzyme: 1-acyl-sn-glycerol-3-phosphate acyltransferase epsilon (AGPAT5)
4. Cytidine triphosphate + PA(18:1(11Z)/22:5(4Z,7Z,10Z,13Z,16Z)) => CDP-DG(18:1(11Z)/22:5(4Z,7Z,10Z,13Z,16Z)) + Pyrophosphate; enzyme: Phosphatidate cytidylyltransferase 2 (CDS2); EC 2.7.7.41
5. CDP-DG(18:1(11Z)/22:5(4Z,7Z,10Z,13Z,16Z)) + Glycerol 3-phosphate => Cytidine monophosphate + PGP(18:1(11Z)/22:5(4Z,7Z,10Z,13Z,16Z)); enzyme: CDP-diacylglycerol--glycerol-3-phosphate 3-phosphatidyltransferase, mitochondrial (PGS1); EC 2.7.8.5
6. Water + PGP(18:1(11Z)/22:5(4Z,7Z,10Z,13Z,16Z)) => PG(18:1(11Z)/22:5(4Z,7Z,10Z,13Z,16Z)) + Phosphate; enzyme: Phosphatidylglycerophosphatase and protein-tyrosine phosphatase 1 (PTPMT1)
7. PG(18:1(11Z)/22:5(4Z,7Z,10Z,13Z,16Z)) + CDP-DG(22:5(7Z,10Z,13Z,16Z,19Z)/18:1(9Z)) => Cytidine monophosphate + CL(18:1(11Z)/22:5(4Z,7Z,10Z,13Z,16Z)/22:5(7Z,10Z,13Z,16Z,19Z)/18:1(9Z)); enzyme: Cardiolipin synthase (CRLS1)

Linked pathways:
Glycolysis via Dihydroxyacetone phosphate

Proteins:
Phosphatidate cytidylyltransferase 2 (CDS2, O95674); Cardiolipin synthase (CRLS1, Q9UJA2); CDP-diacylglycerol--glycerol-3-phosphate 3-phosphatidyltransferase, mitochondrial (PGS1, Q32NB8); Glycerol-3-phosphate acyltransferase 1, mitochondrial (GPAM, Q9HCL2); Glycerol-3-phosphate dehydrogenase [NAD(+)], cytoplasmic (GPD1, P21695); Phosphatidylglycerophosphatase and protein-tyrosine phosphatase 1 (PTPMT1, Q8WUK0); 1-acyl-sn-glycerol-3-phosphate acyltransferase epsilon (AGPAT5, Q9NUQ2)

Metabolites:
CDP-DG(18:1(11Z)/22:5(4Z,7Z,10Z,13Z,16Z)); CDP-DG(22:5(7Z,10Z,13Z,16Z,19Z)/18:1(9Z)); CL(18:1(11Z)/22:5(4Z,7Z,10Z,13Z,16Z)/22:5(7Z,10Z,13Z,16Z,19Z)/18:1(9Z)); Coenzyme A; Cytidine monophosphate; Cytidine triphosphate; Dihydroxyacetone phosphate; Glycerol 3-phosphate; Hydrogen Ion; LPA(18:1(11Z)/0:0); NAD; NADH; Osbondoyl-CoA; PA(18:1(11Z)/22:5(4Z,7Z,10Z,13Z,16Z)); PG(18:1(11Z)/22:5(4Z,7Z,10Z,13Z,16Z)); PGP(18:1(11Z)/22:5(4Z,7Z,10Z,13Z,16Z)); Phosphate; Pyrophosphate; Water; cis-Vaccenoyl-CoA

References:
PMID 16678169, PMID 21173190, PMID 22409430, PMID 18238778, PMID 16460752, PMID 24549054, PMID 7772607, PMID 14702039, PMID 17974005